blankName (saracardoso/Metabolic_Models): Transport reactions (part 10 of 20)
Organism: Homo sapiens
4034 reactions and 586 genes.

reaction | equation | compartment | EC | gene rule | PMID
MAR06462 | gamma-tocopherol [cytosol] ⇌ gamma-tocopherol [extracellular] | several | - | - | -
MAR06474 | alpha-tocopherol [cytosol] ⇌ alpha-tocopherol [extracellular] | several | - | NPC1L1 and SCARB1 | -
MAR06512 | FAD [cytosol] ⇌ FAD [extracellular] | several | - | MTREX or PHPT1 or MTMR1 or PLPP1 or TRNT1 or MTMR2 or SGPP1 or MTMR6 or PLPP2 or PLPP3 or SGPP2 | 14977409, 17466261
MAR06516 | hydrogen-cyanide [cytosol] ⇌ hydrogen-cyanide [extracellular] | several | - | - | -
MAR06628 | retinol [extracellular] → retinol [cytosol] | several | - | (RBP1 and STRA6 and RBP4) or (RBP2 and STRA6 and RBP4) | -
MAR06629 | retinol [cytosol] ⇌ retinol [endoplasmic reticulum] | several | - | - | -
MAR07109 | benzo[a]pyrene [extracellular] → benzo[a]pyrene [cytosol] | several | - | - | - Closed in the default model.
MAR07111 | naphthalene [extracellular] → naphthalene [cytosol] | several | - | - | - Closed in the default model.
MAR07113 | aflatoxin B1 [extracellular] → aflatoxin B1 [cytosol] | several | - | - | - Closed in the default model.
MAR07115 | trichloroethene [extracellular] → trichloroethene [cytosol] | several | - | - | - Closed in the default model.
MAR07117 | bromobenzene [extracellular] → bromobenzene [cytosol] | several | - | - | - Closed in the default model.
MAR07119 | 7,12-dimethylbenz[a]anthracene [extracellular] → 7,12-dimethylbenz[a]anthracene [cytosol] | several | - | - | - Closed in the default model.
MAR07121 | 4-(n-nitrosomethylamino)-1-(3-pyridyl)-1-butanone [extracellular] → 4-(n-nitrosomethylamino)-1-(3-pyridyl)-1-butanone [cytosol] | several | - | - | - Closed in the default model.
MAR07123 | 1-nitronaphthalene [extracellular] → 1-nitronaphthalene [cytosol] | several | - | - | - Closed in the default model.
MAR07125 | 1,1-dichloroethylene [extracellular] → 1,1-dichloroethylene [cytosol] | several | - | - | - Closed in the default model.
MAR07127 | 1,2-dibromoethane [extracellular] → 1,2-dibromoethane [cytosol] | several | - | - | - Closed in the default model.
MAR07223 | heparan sulfate proteoglycan [Golgi apparatus] → heparan sulfate proteoglycan [extracellular] | several | - | - | - Closed in the default model.
MAR07224 | heparan sulfate proteoglycan [extracellular] → heparan sulfate proteoglycan [lysosome] | several | - | - | -
MAR07253 | xylitol [cytosol] ⇌ xylitol [extracellular] | several | - | - | -
MAR07372 | keratan sulfate I [Golgi apparatus] → keratan sulfate I [extracellular] | several | - | - | -
MAR07374 | keratan sulfate I [extracellular] → keratan sulfate I [lysosome] | several | - | - | -
MAR07453 | keratan sulfate II (core 2-linked) [Golgi apparatus] → keratan sulfate II (core 2-linked) [extracellular] | several | - | - | -
MAR07454 | keratan sulfate II (core 2-linked) [extracellular] → keratan sulfate II (core 2-linked) [lysosome] | several | - | - | -
MAR07482 | keratan sulfate II (core 4-linked) [Golgi apparatus] → keratan sulfate II (core 4-linked) [extracellular] | several | - | - | -
MAR07483 | keratan sulfate II (core 4-linked) [extracellular] → keratan sulfate II (core 4-linked) [lysosome] | several | - | - | -
MAR07499 | chondroitin sulfate A (GalNAc4S-GlcA) proteoglycan [Golgi apparatus] → chondroitin sulfate A (GalNAc4S-GlcA) proteoglycan [extracellular] | several | - | SLC29A2 | - Closed in the default model.
MAR07500 | chondroitin sulfate A (GalNAc4S-GlcA) proteoglycan [extracellular] → chondroitin sulfate A (GalNAc4S-GlcA) proteoglycan [lysosome] | several | - | - | -
MAR07511 | chondroitin sulfate B - dermatan sulfate (IdoA2S-GalNAc4S) proteoglycan [Golgi apparatus] → chondroitin sulfate B - dermatan sulfate (IdoA2S-GalNAc4S) proteoglycan [extracellular] | several | - | - | - Closed in the default model.
MAR07512 | chondroitin sulfate B - dermatan sulfate (IdoA2S-GalNAc4S) proteoglycan [extracellular] → chondroitin sulfate B - dermatan sulfate (IdoA2S-GalNAc4S) proteoglycan [lysosome] | several | - | - | -
MAR07523 | chondroitin sulfate C (GalNAc6S-GlcA) proteoglycan [Golgi apparatus] → chondroitin sulfate C (GalNAc6S-GlcA) proteoglycan [extracellular] | several | - | - | -
MAR07524 | chondroitin sulfate C (GalNAc6S-GlcA) proteoglycan [extracellular] → chondroitin sulfate C (GalNAc6S-GlcA) proteoglycan [lysosome] | several | - | - | -
MAR07539 | chondroitin sulfate D (GlcNAc6S-GlcA2S) proteoglycan [Golgi apparatus] → chondroitin sulfate D (GlcNAc6S-GlcA2S) proteoglycan [extracellular] | several | - | - | - Closed in the default model.
MAR07540 | chondroitin sulfate D (GlcNAc6S-GlcA2S) proteoglycan [extracellular] → chondroitin sulfate D (GlcNAc6S-GlcA2S) proteoglycan [lysosome] | several | - | - | -
MAR07555 | chondroitin sulfate E (GalNAc4,6diS-GlcA) proteoglycan [Golgi apparatus] → chondroitin sulfate E (GalNAc4,6diS-GlcA) proteoglycan [extracellular] | several | - | - | - Closed in the default model.
MAR07556 | chondroitin sulfate E (GalNAc4,6diS-GlcA) proteoglycan [extracellular] → chondroitin sulfate E (GalNAc4,6diS-GlcA) proteoglycan [lysosome] | several | - | - | -
MAR07579 | PA6 [Golgi apparatus] → PA6 [extracellular] | several | - | - | - Closed in the default model.
MAR07581 | PA6 [extracellular] → PA6 [lysosome] | several | - | - | - Closed in the default model.
MAR07583 | n2m2nmasn [Golgi apparatus] ⇌ n2m2nmasn [extracellular] | several | - | - | -
MAR07584 | n2m2nmasn [extracellular] → n2m2nmasn [lysosome] | several | - | - | -
MAR07608 | 2-acetyl-1-alkyl-sn-glycero-3-phosphocholine [cytosol] ⇌ 2-acetyl-1-alkyl-sn-glycero-3-phosphocholine [extracellular] | several | - | - | -
MAR07609 | 1-organyl-2-lyso-sn-glycero-3-phosphocholine [cytosol] → 1-organyl-2-lyso-sn-glycero-3-phosphocholine [extracellular] | several | - | - | - Closed in the default model.
MAR07634 | 3 5-hydroxy-L-tryptophan [cytosol] + 2 ATP [cytosol] + 2 H2O [cytosol] → 3 5-hydroxy-L-tryptophan [extracellular] + 2 ADP [cytosol] + 2 H+ [cytosol] + 2 Pi [cytosol] | several | - | SLC18A1 or SLC18A2 | -
MAR07635 | 3 adrenaline [cytosol] + 2 ATP [cytosol] + 2 H2O [cytosol] → 2 ADP [cytosol] + 3 adrenaline [extracellular] + 2 H+ [cytosol] + 2 Pi [cytosol] | several | - | SLC18A1 or SLC18A2 | -
MAR07679 | 1-methylnicotinamide [cytosol] + ATP [cytosol] + H2O [cytosol] → 1-methylnicotinamide [extracellular] + ADP [cytosol] + H+ [cytosol] + Pi [cytosol] | several | - | - | - Closed in the default model.
MAR09618 | 1-methylnicotinamide [cytosol] ⇌ 1-methylnicotinamide [extracellular] | several | - | SLC22A2 or SLC22A1 | -
MAR07680 | cys-gly [extracellular] + 2 H+ [extracellular] → cys-gly [cytosol] + 2 H+ [cytosol] | several | - | SLC15A1 or SLC15A2 | - Closed in the default model.
MAR07690 | PNP [cytosol] → PNP [extracellular] | several | - | - | - Closed in the default model.
MAR07691 | ATP [cytosol] + cAMP [cytosol] + H2O [cytosol] → ADP [cytosol] + cAMP [extracellular] + H+ [cytosol] + Pi [cytosol] | several | - | ABCC5 or ABCC11 or ABCC4 | -
MAR07692 | ATP [cytosol] + cGMP [cytosol] + H2O [cytosol] → ADP [cytosol] + cGMP [extracellular] + H+ [cytosol] + Pi [cytosol] | several | - | ABCC5 or ABCC11 or ABCC4 | -
MAR07735 | heme [cytosol] ⇌ heme [extracellular] | several | - | SLC46A1 | 17129779
MAR07774 | NAD+ [cytosol] → NAD+ [extracellular] | several | - | - | -
MAR07781 | ADP [cytosol] → ADP [extracellular] | several | - | - | -
MAR07787 | CTP [cytosol] → CTP [extracellular] | several | - | - | - Closed in the default model.
MAR07798 | CO [cytosol] ⇌ CO [extracellular] | several | - | - | -
MAR07896 | ethanolamine [cytosol] ⇌ ethanolamine [extracellular] | several | - | - | -
MAR07898 | ITP [cytosol] ⇌ ITP [extracellular] | several | - | - | -
MAR07900 | dITP [cytosol] ⇌ dITP [extracellular] | several | - | - | -
MAR07903 | malonate [cytosol] → malonate [extracellular] | several | - | - | - Closed in the default model.
MAR07904 | Na+ [extracellular] + selenate [extracellular] → Na+ [cytosol] + selenate [cytosol] | several | - | SLC13A1 | -
MAR07905 | ADP-ribose [cytosol] → ADP-ribose [extracellular] | several | - | CD38 | - Closed in the default model.
MAR07906 | dihydroneopterin [cytosol] → dihydroneopterin [extracellular] | several | - | - | - Closed in the default model.
MAR07961 | 6beta-hydroxytestosterone [cytosol] → 6beta-hydroxytestosterone [extracellular] | several | - | - | - Closed in the default model.
MAR07964 | ATP [cytosol] + estrone-glucuronide [cytosol] + H2O [cytosol] → ADP [cytosol] + estrone-glucuronide [extracellular] + H+ [cytosol] + Pi [cytosol] | several | - | ABCC3 | - Closed in the default model.
MAR07967 | androsterone-glucuronide [cytosol] + ATP [cytosol] + H2O [cytosol] → ADP [cytosol] + androsterone-glucuronide [extracellular] + H+ [cytosol] + Pi [cytosol] | several | - | ABCC1 | -
MAR07975 | 5alpha-dihydrotestosterone-sulfate [cytosol] → 5alpha-dihydrotestosterone-sulfate [extracellular] | several | - | - | - Closed in the default model.
MAR07979 | testosterone sulfate [cytosol] → testosterone sulfate [extracellular] | several | - | - | - Closed in the default model.
MAR07982 | ATP [cytosol] + etiocholan-3alpha-ol-17-one 3-glucuronide [cytosol] + H2O [cytosol] → ADP [cytosol] + etiocholan-3alpha-ol-17-one 3-glucuronide [extracellular] + H+ [cytosol] + Pi [cytosol] | several | - | ABCC1 | -
MAR07986 | 16-glucuronide-estriol [cytosol] + ATP [cytosol] + H2O [cytosol] → 16-glucuronide-estriol [extracellular] + ADP [cytosol] + H+ [cytosol] + Pi [cytosol] | several | - | ABCC1 | -
MAR07990 | 5alpha-dihydrotestosterone-glucuronide [cytosol] + ATP [cytosol] + H2O [cytosol] → 5alpha-dihydrotestosterone-glucuronide [extracellular] + ADP [cytosol] + H+ [cytosol] + Pi [cytosol] | several | - | ABCC1 | -
MAR07994 | vitamin D2 [cytosol] ⇌ vitamin D2 [extracellular] | several | - | - | -
MAR07997 | 25-hydroxyvitamin D2 [cytosol] ⇌ 25-hydroxyvitamin D2 [extracellular] | several | - | - | -
MAR08010 | calcidiol [cytosol] ⇌ calcidiol [extracellular] | several | - | - | -
MAR08023 | [protein]-L-lysine [cytosol] ⇌ [protein]-L-lysine [extracellular] | several | - | - | -
Peptide (Lysine) Nuclear Transport via Diffusion | [protein]-L-lysine [extracellular] ⇌ [protein]-L-lysine [nucleus] | several | 3.1.4.17 | - | -
MAR08031 | debrisoquin [cytosol] ⇌ debrisoquin [extracellular] | several | - | SLC22A2 | -
MAR08033 | 4-hydroxy-debrisoquine [cytosol] ⇌ 4-hydroxy-debrisoquine [extracellular] | several | - | - | -
MAR08035 | 4-nitrocatechol [cytosol] → 4-nitrocatechol [extracellular] | several | - | - | - Closed in the default model.
MAR08039 | coumarin [cytosol] → coumarin [extracellular] | several | - | - | - Closed in the default model.
MAR08041 | umbelliferone [cytosol] → umbelliferone [extracellular] | several | - | - | - Closed in the default model.
MAR08042 | antipyrine [cytosol] ⇌ antipyrine [extracellular] | several | - | - | -
MAR08044 | edaravone [cytosol] ⇌ edaravone [extracellular] | several | - | - | -
MAR08045 | omeprazole [cytosol] ⇌ omeprazole [extracellular] | several | - | - | -
MAR08047 | 5-hydroxy-omeprazole [cytosol] ⇌ 5-hydroxy-omeprazole [extracellular] | several | - | - | -
MAR08048 | paclitaxel [cytosol] → paclitaxel [extracellular] | several | - | - | - Closed in the default model.
MAR08050 | 6-hydroxypaclitaxel [cytosol] → 6-hydroxypaclitaxel [extracellular] | several | - | - | - Closed in the default model.
MAR08051 | tolbutamide [cytosol] → tolbutamide [extracellular] | several | - | - | - Closed in the default model.
MAR08053 | 4-hydroxy-tolbutamide [cytosol] → 4-hydroxy-tolbutamide [extracellular] | several | - | - | - Closed in the default model.
MAR08054 | nifedipine [cytosol] → nifedipine [extracellular] | several | - | - | - Closed in the default model.
MAR08056 | hydroxy-nifedipine [cytosol] → hydroxy-nifedipine [extracellular] | several | - | - | - Closed in the default model.
MAR08057 | ebastine [cytosol] → ebastine [extracellular] | several | - | - | - Closed in the default model.
MAR08061 | hydroxylated-ebastine [cytosol] → hydroxylated-ebastine [extracellular] | several | - | - | - Closed in the default model.
MAR08073 | deoxyribose [cytosol] → deoxyribose [extracellular] | several | - | - | - Closed in the default model.
MAR08079 | 2-methylcitrate [cytosol] ⇌ 2-methylcitrate [extracellular] | several | - | - | -
MAR08080 | 3,4-dihydroxyphenylethyleneglycol [cytosol] ⇌ 3,4-dihydroxyphenylethyleneglycol [extracellular] | several | - | - | -
MAR08095 | norepinephrine sulfate [cytosol] → norepinephrine sulfate [extracellular] | several | - | - | -
MAR08101 | 4-nitrophenyl-sulfate [cytosol] → 4-nitrophenyl-sulfate [extracellular] | several | - | - | - Closed in the default model.
MAR08103 | 4-pyridoxate [cytosol] + ATP [cytosol] + H2O [cytosol] → 4-pyridoxate [extracellular] + ADP [cytosol] + H+ [cytosol] + Pi [cytosol] | several | - | - | -
MAR08104 | 5-alpha-dihydrotestosterone [cytosol] ⇌ 5-alpha-dihydrotestosterone [extracellular] | several | - | - | -
MAR08154 | gal-glcnac-gal-globoside [cytosol] → gal-glcnac-gal-globoside [extracellular] | several | - | - | - Closed in the default model.
MAR08158 | sialyl(1,3)-sialyl(2,6)-galactosylgloboside [cytosol] → sialyl(1,3)-sialyl(2,6)-galactosylgloboside [extracellular] | several | - | - | - Closed in the default model.
MAR08161 | sialyl(2,3)-sialyl(2,6)-galactosylgloboside [cytosol] → sialyl(2,3)-sialyl(2,6)-galactosylgloboside [extracellular] | several | - | - | - Closed in the default model.
MAR08164 | disialylgalactosylgloboside [cytosol] ⇌ disialylgalactosylgloboside [extracellular] | several | - | - | -
MAR08214 | digalactosylceramidesulfate [cytosol] ⇌ digalactosylceramidesulfate [extracellular] | several | - | - | -
MAR08223 | fucosyl-galactosylgloboside [cytosol] → fucosyl-galactosylgloboside [extracellular] | several | - | - | - Closed in the default model.
MAR08225 | acetyl-CoA [cytosol] → acetyl-CoA [Golgi apparatus] | several | - | SLC33A1 | - Closed in the default model.
MAR08229 | 9-O-acetylated-GD3 [cytosol] ⇌ 9-O-acetylated-GD3 [extracellular] | several | - | - | -
MAR08231 | 9-O-acetylated-GT3 [cytosol] ⇌ 9-O-acetylated-GT3 [extracellular] | several | - | - | -
MAR08240 | sphinganine-1-phosphate [cytosol] ⇌ sphinganine-1-phosphate [extracellular] | several | - | - | -
MAR08247 | sphingosylphosphorylcholine [cytosol] → sphingosylphosphorylcholine [extracellular] | several | - | - | - Closed in the default model.
MAR08253 | galgalgalthcrm heparan sulfate [cytosol] → galgalgalthcrm heparan sulfate [extracellular] | several | - | - | - Closed in the default model.
MAR08266 | fucacgalfucgalacglcgalgluside heparan sulfate [cytosol] ⇌ fucacgalfucgalacglcgalgluside heparan sulfate [extracellular] | several | - | - | -
MAR08270 | fucgalfucgalacglcgalgluside heparan sulfate [cytosol] ⇌ fucgalfucgalacglcgalgluside heparan sulfate [extracellular] | several | - | - | -
MAR08273 | glycolipid [cytosol] → glycolipid [extracellular] | several | - | - | - Closed in the default model.
MAR08283 | galfuc12gal14acglcgalgluside heparan sulfate [cytosol] ⇌ galfuc12gal14acglcgalgluside heparan sulfate [extracellular] | several | - | - | -
MAR08290 | type III A glycolipid [cytosol] ⇌ type III A glycolipid [extracellular] | several | - | - | -
MAR08297 | type IIIAb [cytosol] ⇌ type IIIAb [extracellular] | several | - | - | -
MAR08300 | galfucgalacglcgal14acglcgalgluside heparan sulfate [cytosol] → galfucgalacglcgal14acglcgalgluside heparan sulfate [extracellular] | several | - | - | - Closed in the default model.
MAR08304 | galgalfucfucgalacglcgalacglcgal14acglcgalgluside heparan sulfate [cytosol] ⇌ galgalfucfucgalacglcgalacglcgal14acglcgalgluside heparan sulfate [extracellular] | several | - | - | -
MAR08311 | fucfucfucgalacglc13galacglcgal14acglcgalgluside heparan sulfate [cytosol] → fucfucfucgalacglc13galacglcgal14acglcgalgluside heparan sulfate [extracellular] | several | - | - | - Closed in the default model.
MAR08313 | fucfuc132galacglcgal14acglcgalgluside heparan sulfate [cytosol] → fucfuc132galacglcgal14acglcgalgluside heparan sulfate [extracellular] | several | - | - | - Closed in the default model.
MAR08315 | fucfucfucgalacglcgal14acglcgalgluside heparan sulfate [cytosol] → fucfucfucgalacglcgal14acglcgalgluside heparan sulfate [extracellular] | several | - | - | - Closed in the default model.
MAR08321 | IV3Neu5Ac,III4Fuc-Lc4Cer [cytosol] → IV3Neu5Ac,III4Fuc-Lc4Cer [extracellular] | several | - | - | - Closed in the default model.
MAR08324 | lacto-N-fucopentaosyl-III-ceramide [cytosol] → lacto-N-fucopentaosyl-III-ceramide [extracellular] | several | - | - | - Closed in the default model.
MAR08329 | 3,8-LD1 [cytosol] ⇌ 3,8-LD1 [extracellular] | several | - | - | -
MAR08336 | III3Fuc-nLc6Cer [cytosol] → III3Fuc-nLc6Cer [extracellular] | several | - | - | - Closed in the default model.
MAR08339 | VI3NeuAc-nLc6Cer [cytosol] → VI3NeuAc-nLc6Cer [extracellular] | several | - | - | - Closed in the default model.
MAR08340 | L-arabinose [cytosol] ⇌ L-arabinose [extracellular] | several | - | - | -
MAR08343 | L-arabitol [cytosol] → L-arabitol [extracellular] | several | - | - | -
MAR08374 | chitin-component [cytosol] → chitin-component [extracellular] | several | - | - | - Closed in the default model.
MAR08408 | H2O2 [cytosol] ⇌ H2O2 [extracellular] | several | - | - | -
MAR08420 | 2,6-dimethylheptanoyl-carnitine [cytosol] ⇌ 2,6-dimethylheptanoyl-carnitine [extracellular] | several | - | - | -
MAR08520 | 1-alkyl-2-lysoglycerol-3-phosphocholine [cytosol] → 1-alkyl-2-lysoglycerol-3-phosphocholine [extracellular] | several | - | - | - Closed in the default model.
MAR08536 | tyramine-O-sulfate [cytosol] → tyramine-O-sulfate [extracellular] | several | - | - | - Closed in the default model.
MAR08567 | maltodecaose [cytosol] → maltodecaose [extracellular] | several | - | - | - Closed in the default model.
MAR08586 | maltose [cytosol] ⇌ maltose [extracellular] | several | - | SLC2A3 | -
MAR08593 | androsterone [cytosol] ⇌ androsterone [extracellular] | several | - | - | -
MAR08595 | limonene [cytosol] ⇌ limonene [extracellular] | several | - | - | -
MAR08597 | (-)-trans-carveol [cytosol] ⇌ (-)-trans-carveol [extracellular] | several | - | - | -
MAR08599 | perillyl alcohol [cytosol] → perillyl alcohol [extracellular] | several | - | - | - Closed in the default model.
MAR08600 | (+)-alpha-pinene [cytosol] → (+)-alpha-pinene [extracellular] | several | - | - | - Closed in the default model.
MAR08602 | alpha-pinene-oxide [cytosol] → alpha-pinene-oxide [extracellular] | several | - | - | - Closed in the default model.
MAR08612 | aquacob(III)alamin [extracellular] → aquacob(III)alamin [cytosol] | several | - | - | -
MAR08636 | cytosine [cytosol] ⇌ cytosine [extracellular] | several | - | SLC29A2 | -
MAR08678 | cortisol [cytosol] ⇌ cortisol [extracellular] | several | - | - | -
MAR08679 | corticosterone [cytosol] ⇌ corticosterone [extracellular] | several | - | - | -
MAR08686 | 3-mercaptolactate-cysteine-disulfide [cytosol] → 3-mercaptolactate-cysteine-disulfide [extracellular] | several | - | - | - Closed in the default model.
MAR08696 | beta-carotene [cytosol] ⇌ beta-carotene [extracellular] | several | - | - | -
MAR08723 | dopamine-3-O-sulfate [cytosol] → dopamine-3-O-sulfate [extracellular] | several | - | - | -
MAR08732 | 3 Na+ [extracellular] + selenate [extracellular] → 3 Na+ [cytosol] + selenate [cytosol] | several | - | SLC13A1 | - Closed in the default model.
MAR08760 | D-tagatose [extracellular] → D-tagatose [cytosol] | several | - | - | - Closed in the default model.
MAR08797 | phenylacetylglutamine [cytosol] ⇌ phenylacetylglutamine [extracellular] | several | - | - | -
MAR08846 | dehydroascorbic acid [cytosol] ⇌ dehydroascorbic acid [extracellular] | several | - | SLC2A3 or SLC2A1 or SLC2A4 | -
MAR08849 | 3,5,3-triiodothyronine-4-sulfate [cytosol] → 3,5,3-triiodothyronine-4-sulfate [extracellular] | several | - | - | - Closed in the default model.
MAR08850 | ATP [cytosol] + H2O [cytosol] + testosterone glucuronide [cytosol] → ADP [cytosol] + H+ [cytosol] + Pi [cytosol] + testosterone glucuronide [extracellular] | several | - | ABCC1 | -
MAR08852 | testosterone [cytosol] ⇌ testosterone [extracellular] | several | - | - | -
MAR08853 | 3 Na+ [extracellular] + thiosulfate [extracellular] → 3 Na+ [cytosol] + thiosulfate [cytosol] | several | - | SLC13A1 | - Closed in the default model.
MAR08854 | thromboxane A2 [cytosol] ⇌ thromboxane A2 [extracellular] | several | - | - | -
MAR08861 | H2O [cytosol] + urea [cytosol] → H2O [extracellular] + urea [extracellular] | several | - | SLC14A2 or SLC14A1 | - Closed in the default model.
MAR08863 | 12-hydroxydodecanoic acid [cytosol] ⇌ 12-hydroxydodecanoic acid [extracellular] | several | - | - | -
MAR08864 | 14-hydroxytetradecanoic acid [cytosol] → 14-hydroxytetradecanoic acid [extracellular] | several | - | - | - Closed in the default model.
MAR08865 | 16-hydroxyhexadecanoic acid [cytosol] → 16-hydroxyhexadecanoic acid [extracellular] | several | - | - | - Closed in the default model.
MAR08866 | 19-hydroxytestosterone [cytosol] → 19-hydroxytestosterone [extracellular] | several | - | - | - Closed in the default model.
MAR08869 | aflatoxin B1-exo-8,9-epoxide [cytosol] → aflatoxin B1-exo-8,9-epoxide [extracellular] | several | - | - | - Closed in the default model.
MAR08870 | estradiol-17beta [cytosol] ⇌ estradiol-17beta [extracellular] | several | - | - | -
MAR08873 | IV3NeuAc,III3Fuc-nLc4Cer [cytosol] → IV3NeuAc,III3Fuc-nLc4Cer [extracellular] | several | - | - | - Closed in the default model.
MAR08878 | globoside [cytosol] ⇌ globoside [extracellular] | several | - | - | -
MAR08881 | GD1beta [cytosol] → GD1beta [extracellular] | several | - | - | - Closed in the default model.
MAR08883 | GD1c [cytosol] ⇌ GD1c [extracellular] | several | - | - | -
MAR08889 | betaine [extracellular] + 2 Na+ [extracellular] → betaine [cytosol] + 2 Na+ [cytosol] | several | - | SLC6A12 | - Closed in the default model.
MAR08892 | ATP [cytosol] + H2O [cytosol] + K+ [extracellular] → ADP [cytosol] + H+ [cytosol] + K+ [cytosol] + Pi [cytosol] | several | 3.6.3.10 | (ATP4A and ATP4B) or (ATP12A and ATP4B) | - Closed in the default model.
MAR08893 | glycerate [cytosol] → glycerate [extracellular] | several | - | - | -
MAR08896 | GP1calpha [cytosol] ⇌ GP1calpha [extracellular] | several | - | - | -
MAR08898 | GP1c [cytosol] → GP1c [extracellular] | several | - | - | - Closed in the default model.
MAR08899 | GQ1balpha [cytosol] ⇌ GQ1balpha [extracellular] | several | - | - | -
MAR08901 | GQ1b [cytosol] → GQ1b [extracellular] | several | - | - | - Closed in the default model.
MAR08903 | GT1a [cytosol] ⇌ GT1a [extracellular] | several | - | - | -
MAR08905 | 4-hydroxy-17beta-estradiol [cytosol] → 4-hydroxy-17beta-estradiol [extracellular] | several | - | - | - Closed in the default model.
MAR08907 | 4-hydroxyphenylacetate [cytosol] ⇌ 4-hydroxyphenylacetate [extracellular] | several | - | - | -
MAR08913 | lactose [Golgi apparatus] → lactose [cytosol] | several | - | - | - Closed in the default model.
MAR08763 | lactose [cytosol] → lactose [lysosome] | several | - | - | - Closed in the default model.
MAR08925 | Na+ [extracellular] + NH3 [cytosol] → Na+ [cytosol] + NH3 [extracellular] | several | - | SLC9A3 or SLC9A1 or SLC9A2 | - Closed in the default model.
MAR08927 | (1R,2S)-naphthalene 1,2-oxide [cytosol] → (1R,2S)-naphthalene 1,2-oxide [extracellular] | several | - | - | - Closed in the default model.
MAR08931 | progesterone [cytosol] ⇌ progesterone [extracellular] | several | - | - | -
MAR09173 | XTP [cytosol] ⇌ XTP [extracellular] | several | - | - | -
MAR09175 | itaconate [cytosol] → itaconate [extracellular] | several | - | - | - Closed in the default model.
MAR09176 | estriol [cytosol] ⇌ estriol [extracellular] | several | - | - | -
MAR09182 | D-arginine [cytosol] ⇌ D-arginine [extracellular] | several | - | - | -
MAR09183 | ADP-glucose [cytosol] → ADP-glucose [extracellular] | several | - | - | - Closed in the default model.
MAR09184 | ADP-mannose [cytosol] → ADP-mannose [extracellular] | several | - | - | - Closed in the default model.
MAR09185 | D-ribulose [cytosol] → D-ribulose [extracellular] | several | - | - | - Closed in the default model.
MAR09187 | glucose-1,6-bisphosphate [cytosol] ⇌ glucose-1,6-bisphosphate [extracellular] | several | - | - | -
MAR09188 | hyodeoxycholate [cytosol] → hyodeoxycholate [extracellular] | several | - | - | - Closed in the default model.
MAR09189 | glycodeoxycholate [cytosol] → glycodeoxycholate [extracellular] | several | - | - | - Closed in the default model.
MAR09192 | adrenaline [cytosol] → adrenaline [extracellular] | several | - | SLC22A2 or SLC29A4 or SLC22A1 | - Closed in the default model.
MAR09193 | agmatine [cytosol] ⇌ agmatine [extracellular] | several | - | SLC22A2 | -
MAR09608 | lipoic acid [extracellular] + 2 Na+ [extracellular] → lipoic acid [cytosol] + 2 Na+ [cytosol] | several | - | SLC5A6 | -
MAR09610 | Na+ [extracellular] + succinate [extracellular] → Na+ [cytosol] + succinate [cytosol] | several | - | SLC13A2 | - Closed in the default model.
MAR09636 | L-iduronic acid [cytosol] → L-iduronic acid [extracellular] | several | - | - | -
MAR09638 | 4-aminobutanal [cytosol] ⇌ 4-aminobutanal [extracellular] | several | - | - | -
MAR09639 | alloxan [cytosol] ⇌ alloxan [extracellular] | several | - | - | -
MAR09641 | sphingosine [cytosol] ⇌ sphingosine [extracellular] | several | - | - | -
MAR09642 | ADP-ribose-2-phosphate [cytosol] → ADP-ribose-2-phosphate [extracellular] | several | - | - | - Closed in the default model.
MAR09643 | G00040 [cytosol] ⇌ G00040 [extracellular] | several | - | - | -
MAR09644 | G00079 [cytosol] → G00079 [extracellular] | several | - | - | - Closed in the default model.
MAR09645 | G00082 [cytosol] → G00082 [extracellular] | several | - | - | - Closed in the default model.
MAR09647 | V3(NeuAc)2-Gb5Cer [cytosol] ⇌ V3(NeuAc)2-Gb5Cer [extracellular] | several | - | - | -
MAR09651 | G00086 [cytosol] → G00086 [extracellular] | several | - | - | - Closed in the default model.
MAR09652 | homovanillate [cytosol] → homovanillate [extracellular] | several | - | - | - Closed in the default model.
MAR09656 | 4-hydroxyretinoic acid [cytosol] → 4-hydroxyretinoic acid [extracellular] | several | - | - | - Closed in the default model.
MAR09657 | 3-deoxy-D-glycero-D-galacto-2-nonulosonic acid [cytosol] ⇌ 3-deoxy-D-glycero-D-galacto-2-nonulosonic acid [extracellular] | several | - | - | -
MAR09659 | eumelanin [cytosol] → eumelanin [extracellular] | several | - | - | - Closed in the default model.
MAR09720 | dolichol [cytosol] → dolichol [extracellular] | several | - | - | - Closed in the default model.
MAR09728 | glycogen [cytosol] ⇌ glycogen [extracellular] | several | - | - | -
MAR04312 | D-glucitol [cytosol] ⇌ D-glucitol [extracellular] | several | - | ARCN1 or COPE or COPA or COPB1 or COPG2 or COPG1 or COPB2 | -
MAR08430 | creatine-phosphate [mitochondria] → creatine-phosphate [cytosol] | several | - | - | - Closed in the default model.
Transport of Creatine Phosphate, Extracellular (Assumed Diffusion) | creatine-phosphate [cytosol] ⇌ creatine-phosphate [extracellular] | several | - | - | -
MAR08070 | (S)-3-sulfolactate [mitochondria] → (S)-3-sulfolactate [cytosol] | several | - | - | -
MAR08071 | (S)-3-sulfolactate [cytosol] → (S)-3-sulfolactate [extracellular] | several | - | - | - Closed in the default model.
MAR09015 | SAM [cytosol] → SAM [mitochondria] | several | - | SLC25A26 | 14674884
MAR09019 | CDP [cytosol] → CDP [mitochondria] | several | - | - | -
MAR00166 | pentanoyl-CoA [cytosol] ⇌ pentanoyl-CoA [mitochondria] | several | - | - | -
MAR00172 | heptanoyl-CoA [cytosol] → heptanoyl-CoA [mitochondria] | several | - | - | - Closed in the default model.
MAR00175 | octanoyl-CoA [cytosol] ⇌ octanoyl-CoA [mitochondria] | several | - | - | -
MAR00178 | nonanoyl-CoA [cytosol] → nonanoyl-CoA [mitochondria] | several | - | - | - Closed in the default model.
MAR00182 | decanoyl-CoA [cytosol] ⇌ decanoyl-CoA [mitochondria] | several | - | - | -
MAR00185 | undecanoyl-CoA [cytosol] → undecanoyl-CoA [mitochondria] | several | - | - | - Closed in the default model.
MAR00578 | acyl-CoA pool [cytosol] → acyl-CoA pool [mitochondria] | several | - | - | 1550861
MAR00587 | CL pool [cytosol] ⇌ CL pool [mitochondria] | several | - | - | -
MAR00962 | 5(S)-HPETE [cytosol] ⇌ 5(S)-HPETE [mitochondria] | several | - | - | -
MAR01145 | 5-oxo-6-trans-LTB4 [cytosol] ⇌ 5-oxo-6-trans-LTB4 [mitochondria] | several | - | - | -
MAR01173 | 3-oxo-10(R)-hydroxy-octadeca-(6E,8E,12Z)-trienoate [cytosol] ⇌ 3-oxo-10(R)-hydroxy-octadeca-(6E,8E,12Z)-trienoate [mitochondria] | several | - | - | -
MAR01187 | 5-oxo-(6E)-12-epi-LTB4 [cytosol] ⇌ 5-oxo-(6E)-12-epi-LTB4 [mitochondria] | several | - | - | -
MAR01215 | 3-oxo-10(S)-hydroxy-octadeca-(6E,8E,12Z)-trienoate [cytosol] ⇌ 3-oxo-10(S)-hydroxy-octadeca-(6E,8E,12Z)-trienoate [mitochondria] | several | - | - | -
MAR01243 | 20-COOH-10,11-dihydro-LTB4 [cytosol] ⇌ 20-COOH-10,11-dihydro-LTB4 [mitochondria] | several | - | - | -
MAR01267 | 10,11-dihydro-LTB4-CoA [cytosol] → 10,11-dihydro-LTB4-CoA [mitochondria] | several | - | - | - Closed in the default model.
MAR01284 | 10,11-dihydro-12-epi-LTB4 [cytosol] → 10,11-dihydro-12-epi-LTB4 [mitochondria] | several | - | - | - Closed in the default model.
MAR01572 | HMG-CoA [cytosol] ⇌ HMG-CoA [mitochondria] | several | - | - | -
MAR01602 | 5beta-cholestan-3alpha,7alpha,12alpha-triol [cytosol] → 5beta-cholestan-3alpha,7alpha,12alpha-triol [mitochondria] | several | - | - | 12543708 Closed in the default model.
MAR01925 | cholesterol-STAR [cytosol] → cholesterol-STAR [mitochondria] | several | - | - | - Closed in the default model.
MAR01930 | isocaproic-aldehyde [mitochondria] → isocaproic-aldehyde [cytosol] | several | - | - | -
MAR08100 | isocaproic-aldehyde [cytosol] ⇌ isocaproic-aldehyde [extracellular] | several | - | - | -
MAR01936 | pregnenolone [cytosol] ⇌ pregnenolone [mitochondria] | several | - | - | -
MAR01994 | 11-deoxycortisol [cytosol] → 11-deoxycortisol [mitochondria] | several | - | - | 15583024 Closed in the default model.
MAR01997 | cortisol [cytosol] ⇌ cortisol [mitochondria] | several | - | - | -
MAR02008 | 11-deoxycorticosterone [cytosol] → 11-deoxycorticosterone [mitochondria] | several | - | - | 15583024
MAR02012 | aldosterone [mitochondria] → aldosterone [cytosol] | several | - | - | -
MAR02013 | aldosterone [cytosol] ⇌ aldosterone [extracellular] | several | - | - | -
MAR02065 | estrone-2,3-quinone [cytosol] → estrone-2,3-quinone [mitochondria] | several | - | - | - Closed in the default model.
MAR02080 | estrone-3,4-quinone [cytosol] → estrone-3,4-quinone [mitochondria] | several | - | - | - Closed in the default model.
MAR02094 | 17beta-estradiol-3,4-quinone [cytosol] + H+ [inner mitochondria] → 17beta-estradiol-3,4-quinone [mitochondria] + H+ [mitochondria] | several | - | - | - Closed in the default model.
MAR02105 | 17beta-estradiol-2,3-quinone [cytosol] → 17beta-estradiol-2,3-quinone [mitochondria] | several | - | - | - Closed in the default model.
MAR03762 | 2-methyl-3-oxopropanoate [cytosol] ⇌ 2-methyl-3-oxopropanoate [mitochondria] | several | - | - | -
MAR03789 | methylmalonate [cytosol] ⇌ methylmalonate [mitochondria] | several | - | - | -
MAR03818 | L-glutamate 5-semialdehyde [cytosol] → L-glutamate 5-semialdehyde [mitochondria] | several | - | - | - Closed in the default model.
MAR03946 | H2O2 [cytosol] → H2O2 [mitochondria] | several | - | - | - Closed in the default model.
MAR03954 | aminoacetone [mitochondria] → aminoacetone [cytosol] | several | - | - | -
Assumed Passive Diffusion into Extracellular Space | aminoacetone [extracellular] ⇌ aminoacetone [cytosol] | several | - | - | -
MAR04205 | thiamin-PP [cytosol] + H+ [inner mitochondria] → H+ [mitochondria] + thiamin-PP [mitochondria] | several | - | - | - Closed in the default model.
MAR04266 | nicotinamide D-ribonucleotide [cytosol] → nicotinamide D-ribonucleotide [mitochondria] | several | - | - | - Closed in the default model.
MAR04684 | phenylacetaldehyde [cytosol] + H+ [inner mitochondria] → H+ [mitochondria] + phenylacetaldehyde [mitochondria] | several | - | - | - Closed in the default model.
MAR04720 | pantetheine [cytosol] ⇌ pantetheine [mitochondria] | several | - | - | -
MAR04729 | N-pantothenoylcysteine [cytosol] → N-pantothenoylcysteine [mitochondria] | several | - | - | - Closed in the default model.
MAR04754 | protoporphyrinogen IX [cytosol] → protoporphyrinogen IX [mitochondria] | several | - | ABCB6 | -
MAR04756 | protoporphyrin [cytosol] → protoporphyrin [mitochondria] | several | - | ABCB6 | - Closed in the default model.
MAR04760 | heme [cytosol] → heme [mitochondria] | several | - | ABCB6 | 17785948 Closed in the default model.
MAR04843 | GDP [cytosol] + GTP [mitochondria] → GDP [mitochondria] + GTP [cytosol] | several | - | ALDH3A1 or ALDH3B2 or ALDH1A3 | 11078702 Closed in the default model.
MAR04850 | dUMP [mitochondria] → dUMP [cytosol] | several | - | - | 12657464, 14519855, 16194150 Closed in the default model.
MAR07859 | dUMP [cytosol] ⇌ dUMP [nucleus] | several | - | - | -
MAR04870 | malonate [cytosol] + Pi [mitochondria] → malonate [mitochondria] + Pi [cytosol] | several | - | SLC25A10 | 14598172, 10585886, 4424886, 4441366, 5099217, 8329439 Closed in the default model.
MAR04871 | malonate [cytosol] + sulfate [mitochondria] → malonate [mitochondria] + sulfate [cytosol] | several | - | SLC25A10 | 14598172, 10585886, 4424886, 4441366, 5099217, 8329439 Closed in the default model.
MAR04872 | malonate [cytosol] + sulfite [mitochondria] → malonate [mitochondria] + sulfite [cytosol] | several | - | SLC25A10 | 14598172, 10585886, 4424886, 4441366, 5099217, 8329439 Closed in the default model.
MAR04874 | NH3 [cytosol] → NH3 [mitochondria] | several | - | - | 3888072 Closed in the default model.
MAR04888 | H2O [cytosol] ⇌ H2O [mitochondria] | several | - | AQP8 | 3888072, 4684694
MAR04898 | O2 [cytosol] ⇌ O2 [mitochondria] | several | - | - | -
MAR04905 | ATP [cytosol] + Pi [mitochondria] → ATP [mitochondria] + Pi [cytosol] | several | - | - | 8132483
MAR04914 | CoA [cytosol] ⇌ CoA [mitochondria] | several | - | SLC25A16 or SLC25A42 | 14598172, 19429682
MAR04922 | CO2 [cytosol] ⇌ CO2 [mitochondria] | several | - | - | 3888072, 911815
MAR04951 | urea [cytosol] ⇌ urea [mitochondria] | several | - | AQP9 | 10505683, 10747366, 11546670, 12571750, 12856182, 8514890, 9124577
MAR04979 | thymine [cytosol] → thymine [mitochondria] | several | - | - | 12838422, 168203, 3728675, 8438778, 12006583, 14747464, 16595656, 17187757, 17279066, 6778226, 7479738, 7419607, 1260500
MAR04998 | dGMP [mitochondria] → dGMP [cytosol] | several | - | - | -
MAR05014 | dihydrothymine [mitochondria] → dihydrothymine [cytosol] | several | - | - | 1260500
Transport of 5, 6-Dihydrothymine, Sodium Symport | dihydrothymine [cytosol] + Na+ [cytosol] ⇌ Na+ [extracellular] + dihydrothymine [extracellular] | several | 3.1.1.4 | - | -
Transport of 5, 6-Dihydrothymine, Diffusion | dihydrothymine [cytosol] → dihydrothymine [extracellular] | several | 3.1.1.4 | - | - Closed in the default model.
MAR05022 | NH4+ [cytosol] → NH4+ [mitochondria] | several | - | RHAG or RHBG or RHCG | - Closed in the default model.
MAR05036 | guanosine [mitochondria] → guanosine [cytosol] | several | - | SLC29A1 | 12838422, 12006583, 14747464, 16595656, 17187757, 17279066, 7479738
MAR05037 | guanosine [cytosol] ⇌ guanosine [extracellular] | several | - | SLC29A1 or SLC29A2 | 12838422, 12006583, 14747464, 16595656, 17187757, 17279066, 7479738
MAR05129 | guanosine [extracellular] + Na+ [extracellular] → guanosine [cytosol] + Na+ [cytosol] | several | - | SLC28A2 or SLC28A3 | 12856181, 10772724 Closed in the default model.
MAR07729 | guanosine [cytosol] ⇌ guanosine [lysosome] | several | - | SLC29A3 | -
MAR06360 | guanosine [extracellular] + 2 Na+ [extracellular] → guanosine [cytosol] + 2 Na+ [cytosol] | several | - | SLC28A3 | 12856181 Closed in the default model.
Guanosine Transport in via Proton Symport Reversible | guanosine [extracellular] + H+ [extracellular] → guanosine [cytosol] + H+ [cytosol] | several | - | SLC28A3 | - Closed in the default model.
MAR05043 | Pi [cytosol] + H+ [inner mitochondria] → H+ [mitochondria] + Pi [mitochondria] | several | - | SLC25A3 | 14598172, 18406340, 2670944, 8132483
MAR05222 | mitoApo-[ACP] [cytosol] → mitoApo-[ACP] [mitochondria] | several | - | - | - Closed in the default model.
MAR05225 | STAR [mitochondria] → STAR [cytosol] | several | - | - | - Closed in the default model.
MAR05224 | STAR [cytosol] → STAR [lysosome] | several | - | - | - Closed in the default model.
MAR05304 | dTMP [cytosol] → dTMP [mitochondria] | several | - | - | 17124168 Closed in the default model.
MAR05361 | propanoyl-CoA [cytosol] → propanoyl-CoA [mitochondria] | several | - | - | - Closed in the default model.
MAR06328 | ADP [cytosol] + ATP [mitochondria] ⇌ ADP [mitochondria] + ATP [cytosol] | several | - | SLC25A5 or SLC25A4 or SLC25A6 | 1459, 18406340, 8132483, 14598172
MAR06338 | ATP [mitochondria] + dATP [cytosol] → ATP [cytosol] + dATP [mitochondria] | several | - | SLC25A19 | 14598172 Closed in the default model.
MAR06339 | ATP [mitochondria] + dGTP [cytosol] → ATP [cytosol] + dGTP [mitochondria] | several | - | SLC25A19 | 14598172 Closed in the default model.
MAR06340 | ATP [mitochondria] + dUTP [cytosol] → ATP [cytosol] + dUTP [mitochondria] | several | - | SLC25A19 | 14598172 Closed in the default model.
MAR06341 | ADP [mitochondria] + dATP [cytosol] → ADP [cytosol] + dATP [mitochondria] | several | - | SLC25A19 | 14598172 Closed in the default model.
MAR06342 | ADP [mitochondria] + dGTP [cytosol] → ADP [cytosol] + dGTP [mitochondria] | several | - | SLC25A19 | 14598172 Closed in the default model.
MAR06343 | ADP [mitochondria] + dUTP [cytosol] → ADP [cytosol] + dUTP [mitochondria] | several | - | SLC25A19 | 14598172 Closed in the default model.